EMBL GEMs Barnesiella intestinihominis YIT 11860: Lipopolysaccharide Biosynthesis / Recycling
Organism: Barnesiella intestinihominis YIT 11860
39 reactions and 17 genes.
The model file names no subsystems; reactions are grouped by the subsystem or pathway that their identifiers have in BiGG, VMH, KEGG or MetaCyc, so a group may be only a fragment of its pathway.

- Undecaprenyl-diphospho N-acetylglucosamine-N-acetylmannosaminuronate-N-acetamido-4,6-dideoxy-D-galactose [cytosol] → Undecaprenyl-diphospho N-acetylglucosamine-N-acetylmannosaminuronate-N-acetamido-4,6-dideoxy-D-galactose [periplasm]. Enterobacterial common antigen transferase (flippase, cytoplasm to periplasm), no gene assigned.
- 2 Undecaprenyl-diphospho N-acetylglucosamine-N-acetylmannosaminuronate-N-acetamido-4,6-dideoxy-D-galactose → (enterobacterial common antigen)x2 undecaprenyl-diphosphate + H+ + Undecaprenyl diphosphate in the periplasm. Enterobacterial common antigen polymerase (periplasm), no gene assigned.
- (enterobacterial common antigen)x2 undecaprenyl-diphosphate + Undecaprenyl-diphospho N-acetylglucosamine-N-acetylmannosaminuronate-N-acetamido-4,6-dideoxy-D-galactose → (enterobacterial common antigen)x3 undecaprenyl-diphosphate + H+ + Undecaprenyl diphosphate in the periplasm. Enterobacterial common antigen polymerase (periplasm), no gene assigned.
- (enterobacterial common antigen)x3 undecaprenyl-diphosphate + Undecaprenyl-diphospho N-acetylglucosamine-N-acetylmannosaminuronate-N-acetamido-4,6-dideoxy-D-galactose → (enterobacterial common antigen)x4 undecaprenyl-diphosphate + H+ + Undecaprenyl diphosphate in the periplasm. Enterobacterial common antigen polymerase (periplasm), no gene assigned.
- Core oligosaccharide lipid A + (enterobacterial common antigen)x4 undecaprenyl-diphosphate → (enterobacterial common antigen)x4 core oligosaccharide lipid A + H+ + Undecaprenyl diphosphate in the periplasm. Enterobacterial common antigen (x4) O-antigen ligase (periplasm), no gene assigned.
- (enterobacterial common antigen)x4 core oligosaccharide lipid A [periplasm] → (enterobacterial common antigen)x4 core oligosaccharide lipid A [extracellular space]. Enterobacterial common antigen (x4) core oligosaccharide lipid A transport (periplasm to extracellular), no gene assigned.
- D-Arabinose 5-phosphate + H2O + Phosphoenolpyruvate → 3-Deoxy-D-manno-octulosonate 8-phosphate + Phosphate in the cytosol. 3-deoxy -D-manno-octulosonic -acid 8-phosphate synthase (EC 2.5.1.55), encoded by kdsA.
- H2O + 3-Deoxy-D-manno-octulosonate 8-phosphate → 3-Deoxy-D-manno-2-octulosonate + Phosphate in the cytosol. 3-deoxy-manno-octulosonate-8-phosphatase (EC 3.1.3.45), encoded by HMPREF9448_RS09260.
- CTP + 3-Deoxy-D-manno-2-octulosonate → CMP-3-deoxy-D-manno-octulosonate + Diphosphate in the cytosol. 3-deoxy-manno-octulosonate cytidylyltransferase (EC 2.7.7.38), encoded by kdsB.
- CMP-3-deoxy-D-manno-octulosonate + 2,3,2'3'-Tetrakis(beta-hydroxymyristoyl)-D-glucosaminyl-1,6-beta-D-glucosamine 1,4'-bisphosphate → CMP + H+ + KDO-lipid IV(A) in the cytosol. 3-deoxy-D-manno-octulosonic acid transferase (EC 2.4.99.12), encoded by WP_008862494.1.
- CMP-3-deoxy-D-manno-octulosonate + KDO-lipid IV(A) → CMP + H+ + KDO(2)-lipid IV(A) in the cytosol. 3-deoxy-D-manno-octulosonic acid transferase (EC 2.4.99.13), encoded by WP_008862494.1.
- Dodecanoyl-ACP (n-C12:0ACP) + KDO(2)-lipid IV(A) → Acyl carrier protein + KDO(2)-lipid IV(A) with laurate in the cytosol. Endotoxin Synthesis (lauroyl transferase) (EC 2.3.1.241), no gene assigned.
- (R)-3-Hydroxytetradecanoyl-[acyl-carrier protein] + UDP-N-acetyl-D-glucosamine ⇌ Acyl carrier protein + UDP-3-O-(3-hydroxytetradecanoyl)-N-acetylglucosamine in the cytosol. UDP-N-acetylglucosamine acyltransferase (EC 2.3.1.129), encoded by lpxA or lpxA or (lpxA and HMPREF9448_RS13575).
- H2O + UDP-3-O-(3-hydroxytetradecanoyl)-N-acetylglucosamine → Acetate + UDP-3-O-(3-hydroxytetradecanoyl)-D-glucosamine in the cytosol. UDP-3-O-acetylglucosamine deacetylase (EC 3.5.1.108), encoded by HMPREF9448_RS05740.
- (R)-3-Hydroxytetradecanoyl-[acyl-carrier protein] + UDP-3-O-(3-hydroxytetradecanoyl)-D-glucosamine → Acyl carrier protein + H+ + UDP-2,3-bis(3-hydroxytetradecanoyl)glucosamine in the cytosol. UDP-3-O-(3-hydroxymyristoyl)glucosamine acyltransferase (EC 2.3.1.191), encoded by lpxD.
- 2,3-Bis(3-hydroxytetradecanoyl)-beta-D-glucosaminyl 1-phosphate + UDP-2,3-bis(3-hydroxytetradecanoyl)glucosamine → H+ + Lipid A Disaccharide + UDP in the cytosol. Lipid A disaccaride synthase (EC 2.4.1.182), encoded by lpxB.
- ATP + Lipid A Disaccharide → ADP + H+ + 2,3,2'3'-Tetrakis(beta-hydroxymyristoyl)-D-glucosaminyl-1,6-beta-D-glucosamine 1,4'-bisphosphate in the cytosol. Tetraacyldisaccharide 4'kinase (EC 2.7.1.130), encoded by lpxK.
- H2O + UDP-2,3-bis(3-hydroxytetradecanoyl)glucosamine → 2 H+ + 2,3-Bis(3-hydroxytetradecanoyl)-beta-D-glucosaminyl 1-phosphate + UMP in the cytosol. UDP-sugar hydrolase (EC 3.6.1.54), no gene assigned.
- KDO(2)-lipid IV(A) with laurate + Myristoyl-ACP (n-C14:0ACP) → Acyl carrier protein + KDO(2)-lipid (A) in the cytosol. Endotoxin Synthesis (myristoyl transferase) (EC 2.3.1.243), no gene assigned.
- ADP-L-glycero-D-manno-heptose + KDO(2)-lipid (A) → ADP + H+ + Heptosyl-kdo2-lipidA in the cytosol. Heptosyltransferase I (LPS core synthesis) (EC 2.4), no gene assigned.
- ADP-L-glycero-D-manno-heptose + Heptosyl-kdo2-lipidA → ADP + H+ + Heptosyl-heptosyl-kdo2-lipidA in the cytosol. Heptosyltransferase II (LPS core synthesis) (EC 2), no gene assigned.
- ATP + Heptosyl-heptosyl-kdo2-lipidA → ADP + H+ + Phospho-heptosyl-heptosyl-kdo2-lipidA in the cytosol. LPS heptose kinase I (LPS core synthesis), no gene assigned.
- ADP-L-glycero-D-manno-heptose + Phospho-heptosyl-heptosyl-kdo2-lipidA → ADP + H+ + Heptosyl-phospho-heptosyl-heptosyl-kdo2-lipidA in the cytosol. Heptosyltransferase III (LPS core synthesis), encoded by HMPREF9448_RS13590.
- ATP + Heptosyl-phospho-heptosyl-heptosyl-kdo2-lipidA → ADP + H+ + Phospho-heptosyl-phospho-heptosyl-heptosyl-kdo2-lipidA in the cytosol. LPS heptose kinase II (LPS core synthesis), no gene assigned.
- CMP-3-deoxy-D-manno-octulosonate + Phospho-heptosyl-phospho-heptosyl-heptosyl-kdo2-lipidA → CMP + H+ + Kdo-phospho-heptosyl-phospho-heptosyl-heptosyl-kdo2-lipidA in the cytosol. 3-deoxy-D-manno-octulosonic acid transferase III (LPS core biosynthesis), no gene assigned.
- DTDP-L-rhamnose + Kdo-phospho-heptosyl-phospho-heptosyl-heptosyl-kdo2-lipidA → DTDP + H+ + Inner core oligosaccharide lipid A (E coli) in the cytosol. Rhamnosyltransferase I (LPS core biosynthesis), no gene assigned.
- Inner core oligosaccharide lipid A (E coli) + UDPglucose → Glucosyl-inner core oligosaccharide lipid A + H+ + UDP in the cytosol. Glucosyltransferase I (LPS core synthesis), encoded by HMPREF9448_RS12765.
- Glucosyl-inner core oligosaccharide lipid A + UDPglucose → Galactosyl-glucosyl-inner core oligosaccharide lipid A + H+ + UDP in the cytosol. Galactosyltransferase I (LPS core synthesis), no gene assigned.
- Galactosyl-glucosyl-inner core oligosaccharide lipid A + UDPglucose → Glucosyl-galactosyl-glucosyl-inner core oligosaccharide lipid A + H+ + UDP in the cytosol. Glucosyltransferase II (LPS core synthesis), no gene assigned.
- Glucosyl-galactosyl-glucosyl-inner core oligosaccharide lipid A + UDPglucose → Glucosyl-glucosyl-galactosyl-glucosyl-inner core oligosaccharide lipid A + H+ + UDP in the cytosol. Glucosyltransferase III (LPS core synthesis), encoded by HMPREF9448_RS12730.
- ADP-L-glycero-D-manno-heptose + Glucosyl-glucosyl-galactosyl-glucosyl-inner core oligosaccharide lipid A → ADP + Core oligosaccharide lipid A + H+ in the cytosol. Heptosyltransferase IV (LPS core synthesis) (EC 2.4.1.56), no gene assigned.
- ATP [cytosol] + Core oligosaccharide lipid A [cytosol] + H2O [cytosol] → ADP [cytosol] + H+ [cytosol] + Phosphate [cytosol] + Core oligosaccharide lipid A [periplasm]. Core oligosaccharide lipid A transport via ABC system (periplasm), encoded by uvrA.
- Core oligosaccharide lipid A [periplasm] → Core oligosaccharide lipid A [extracellular space]. Core oligosaccharide lipid A transport via vector (periplasm to extracellular), no gene assigned.
- Sedoheptulose 7-phosphate → D-Glycero-D-manno-heptose 7-phosphate in the cytosol. Sedoheptulose 7-phosphate isomerase (EC 5.3.1.28), no gene assigned.
- ATP + D-Glycero-D-manno-heptose 7-phosphate → ADP + D-Glycero-D-manno-heptose 1,7-bisphosphate + H+ in the cytosol. D-glycero-D-manno-heptose 7-phosphate kinase, encoded by WP_008861330.1.
- D-Glycero-D-manno-heptose 1,7-bisphosphate + H2O → D-Glycero-D-manno-heptose 1-phosphate + Phosphate in the cytosol. D-glycero-D-manno-heptose 1,7-bisphosphate phosphatase, encoded by HMPREF9448_RS09550.
- ATP + D-Glycero-D-manno-heptose 1-phosphate + H+ → ADP-D-glycero-D-manno-heptose + Diphosphate in the cytosol. D-glycero-D-manno-hepose 1-phosphate adenyltransferase (EC 2.7.7.70), encoded by WP_008861330.1.
- ADP-D-glycero-D-manno-heptose → ADP-L-glycero-D-manno-heptose in the cytosol. ADP-D-glycero-D-manno-heptose epimerase (EC 5.1.3.20), encoded by HMPREF9448_RS13380.
- Undecaprenyl phosphate [periplasm] → Undecaprenyl phosphate [cytosol]. Undecaprenyl phosphate transport (cytoplasm to periplasm), no gene assigned.